A KEGG organism pathway
Organism: Brucella ceti TE10759-12 (Prokaryotes > Bacteria > Alphaproteobacteria > Brucella)
Derived from the reference map by orthology, which does not show that the pathway is active here.
Only part of this genome's gene assignments is listed here.

[Genes]
mraY (V910_200810): phospho-N-acetylmuramoyl-pentapeptide-transferase [K02851; EC 2.7.8.33, 2.7.8.35]

This pathway is O-Antigen repeat unit biosynthesis - Brucella ceti TE10759-12.
KEGG pathway bcet00542
Class: Metabolism > Glycan biosynthesis and metabolism
